355277.4.JB197 (O2U/Lepto-Gluc-Metab): Pyrimidine metabolism
Organism: an organism or community that the file does not name
44 reactions and 37 genes.
The model file names no subsystems; reactions are grouped by the subsystem or pathway that their identifiers have in BiGG, VMH, KEGG or MetaCyc, so a group may be only a fragment of its pathway.
The model names genes by KEGG entries, such as bsun:A4G13_10170. These are probably homologs, not this organism's own genes.

reaction | equation | compartment | EC | gene rule | PMID
rxn29978_c: Udpglucose Pyrophosphohydrolase | UDP-glucose + H2O => Glucose-1-phosphate + 2 H+ + UMP | cytosol | 3.6.1.45, 3.6.1.8, 3.6.1.9 | bsun:A4G13_10170 | -
rxn32095_c: Ump Kinase | ATP + H+ + UMP <=> UDP + ADP | cytosol | 2.7.4.14, 2.7.4.22, 2.7.4.4 | lbj:LBJ_0906 or lbj:LBJ_0935 or ral:Rumal_1773 | -
rxn31059_c: Rxnqt-4150 | H2O + UMP => Uridine + Phosphate | cytosol | 3.1.3.5 | pib:BBD41_29180 or lbj:LBJ_2481 | -
rxn01366_c: Uridine:Phosphate Alpha-D-Ribosyltransferase | Phosphate + Uridine <=> Uracil + Ribose 1-phosphate | cytosol | 2.4.2.2, 2.4.2.3 | lbj:LBJ_2734 | -
rxn01648_c: Cytidine:orthophosphate alpha-D-ribosyltransferase | Cytosine + Ribose 1-phosphate => Phosphate + Cytidine | cytosol | 2.4.2.2 | lbj:LBJ_2734 | -
rxn33463_c: Cytidine Deaminase | H2O + H+ + Cytidine <=> NH3 + Uridine | cytosol | 3.5.4.5 | dau:Daud_2046 | -
rxn38244_c: ODCase | Orotidylic acid + H+ => CO2 + UMP | cytosol | 4.1.1.23 | lbj:LBJ_4227 | -
rxn29952_c: 5'-Nucleotidase (Dcmp) | dCMP + H2O => Deoxycytidine + Phosphate | cytosol | 3.1.3.-, 3.1.3.5 | pib:BBD41_29180 or lbj:LBJ_2481 | -
rxn01800_c: Deoxycytidine aminohydrolase | H2O + H+ + Deoxycytidine <=> NH3 + Deoxyuridine | cytosol | 3.5.4.14, 3.5.4.5 | dau:Daud_2046 | -
rxn32982_c: Cytidine-5'-Monophosphate Phosphohydrolase | H2O + CMP => Cytidine + Phosphate | cytosol | 3.1.3.5, 3.1.3.91 | pib:BBD41_29180 or lbj:LBJ_2481 | -
rxn16149_c: 3-Hydroxypropionate:Nadp+ Oxidoreductase | Hydracrylic acid + NADP <=> 3-Oxopropanoate + NADPH + H+ | cytosol | 1.1.1.-, 1.1.1.298 | bhp:BHAMNSH16_09260 or amyt:AMYT_0392 | -
rxn38060_c: CARBPSYN-RXN | H2O + 2 ATP + L-Glutamine + H2CO3 => Carbamoylphosphate + 2 ADP + Phosphate + L-Glutamate + 2 H+ | cytosol | 6.3.5.5 | lbj:LBJ_2119 or haxi:HAALTHF_04080n or ctc:CTC_01706 or lbj:LBJ_0774 | -
rxn35448_c: ASPCARBTRANS-RXN | L-Aspartate + Carbamoylphosphate => Phosphate + H+ + N-Carbamoyl-L-aspartate | cytosol | 2.1.3.2 | lbj:LBJ_0731 | -
rxn35449_c: Dihydroorotase | N-Carbamoyl-L-aspartate + H+ <=> H2O + S-Dihydroorotate | cytosol | 3.5.2.3 | lbj:LBJ_2850 | -
rxn31423_c: (S)-dihydroorotate:quinone oxidoreductase | Chinone + S-Dihydroorotate <=> Orotate + Quinol | cytosol | 1.3.5.2 | lbj:LBJ_2928 | -
rxn01361_c: (S)-Dihydroorotate:Nad+ Oxidoreductase | NAD + S-Dihydroorotate <=> NADH + H+ + Orotate | cytosol | 1.3.1.14, 1.3.3.2 | metc:MTCT_1105 | -
rxn38243_c: OPRT | PPi + H+ + Orotidylic acid <=> PRPP + Orotate | cytosol | 2.4.2.10 | lbj:LBJ_2101 | -
rxn33550_c: ATP:UDP phosphotransferase | ATP + UDP <=> ADP + UTP | cytosol | 2.7.4.6 | lbj:LBJ_2883 | -
rxn00407_c: CTP aminohydrolase | H2O + CTP + H+ <=> UTP + NH3 | cytosol | 3.5.4.13 | lbj:LBJ_0062 | -
rxn00463_c: Uridine triphosphate pyrophosphohydrolase | H2O + UTP => UMP + PPi + 2 H+ | cytosol | 3.6.1.19, 3.6.1.8 | bsun:A4G13_10170 | -
rxn33242_c: CTP synthase | H2O + ATP + L-Glutamine + UTP => ADP + Phosphate + L-Glutamate + CTP + 2 H+ | cytosol | 6.3.4.2 | hhm:BN341_18130 or lbj:LBJ_1451 | -
rxn00367_c: Ctp Diphosphohydrolase (Diphosphate-Forming) | CTP + H2O => CMP + PPi + 2 H+ | cytosol | 3.6.1.-, 3.6.1.65, 3.6.1.8 | bsun:A4G13_10170 | -
rxn32981_c: ATP:CDP phosphotransferase | ATP + CDP <=> ADP + CTP | cytosol | 2.7.4.6 | lbj:LBJ_2883 | -
rxn32058_c: Utp:Ammonia Ligase (Adp-Forming) | ATP + NH3 + UTP => ADP + Phosphate + CTP + 2 H+ | cytosol | 6.3.4.2 | hhm:BN341_18130 or lbj:LBJ_1451 | -
rxn00107_c: Atp:2'-Deoxy-5-Hydroxymethylcytidine-5'-Diphosphate Phosphotransferase | 2'-Deoxy-5-hydroxymethylcytidine-5'-diphosphate + ATP <=> 2'-Deoxy-5-hydroxymethylcytidine-5'-triphosphate + ADP | cytosol | 2.7.4.6 | lbj:LBJ_2883 | -
rxn27766_c: Cytidylate Kinase | ATP + CMP + H+ <=> ADP + CDP | cytosol | 2.7.4.14, 2.7.4.25 | lbj:LBJ_0935 or ral:Rumal_1773 | -
rxn30430_c: 2'-Deoxycytidine diphosphate:oxidized-thioredoxin 2'-oxidoreductase | CDP + trdrd <=> dCDP + H2O + trdox | cytosol | 1.17.4.1 | lbj:LBJ_1270 | -
rxn32308_c: Dcdp Phosphotransferase | ATP + dCDP <=> ADP + dCTP | cytosol | 2.7.4.6 | lbj:LBJ_2883 | -
rxn32567_c: Dctp Deaminase | dCTP + H2O + H+ <=> dUTP + NH3 | cytosol | 3.5.4.13 | lbj:LBJ_0062 | -
rxn32257_c: Dutp Pyrophosphatase | H2O + dUTP => dUMP + PPi + 2 H+ | cytosol | 3.6.1.19, 3.6.1.23 | laj:A0128_06555 or lbj:LBJ_2875 or lbj:LBJ_2235 | -
rxn32556_c: 5,10-Methylenetetrahydrofolate:dUMP C-methyltransferase | 5-10-Methylenetetrahydrofolate + dUMP => dTMP + Dihydrofolate | cytosol | 2.1.1.45 | lbj:LBJ_0746 | -
rxn29955_c: 5'-nucleotidase (dTMP) | H2O + dTMP => Thymidine + Phosphate | cytosol | 3.1.3.35, 3.1.3.5 | pib:BBD41_29180 or lbj:LBJ_2481 | -
rxn01146_c: Thymidine:Phosphate Deoxy-Alpha-D-Ribosyltransferase | Phosphate + Thymidine <=> deoxyribose-1-phosphate + Thymine | cytosol | 2.4.2.2, 2.4.2.4 | lbj:LBJ_2734 | -
rxn01025_c: 5-Methylcytosine aminohydrolase | 5-Methylcytosine + H2O + H+ <=> Thymine + NH3 | cytosol | 3.5.4.1 | lil:LA_4330 | -
rxn04464_c: 5,10-Methylenetetrahydrofolate,Nadph:Dump C-Methyltransferase | 5-10-Methylenetetrahydrofolate + dUMP + FADH2 <=> FAD + Tetrahydrofolate + dTMP | cytosol | 2.1.1.148 | cpas:Clopa_4535 | -
rxn33672_c: Thymidylate Kinase | ATP + H+ + dTMP <=> dTDP + ADP | cytosol | 2.7.4.12, 2.7.4.13, 2.7.4.9 | lbj:LBJ_0758 | -
rxn32898_c: Dtdp Phosphotransferase | ATP + dTDP <=> ADP + TTP | cytosol | 2.7.4.6 | lbj:LBJ_2883 | -
rxn29956_c: 5'-Nucleotidase (Dump) | H2O + dUMP => Deoxyuridine + Phosphate | cytosol | 3.1.3.5 | pib:BBD41_29180 or lbj:LBJ_2481 | -
rxn30447_c: ATP:dUMP phosphotransferase | ATP + H+ + dUMP <=> ADP + dUDP | cytosol | 2.7.4.4, 2.7.4.9 | lbj:LBJ_0758 | -
rxn30431_c: 2'-Deoxyuridine 5'-diphosphate:oxidized-thioredoxin | UDP + trdrd <=> dUDP + H2O + trdox | cytosol | 1.17.4.1 | lbj:LBJ_1270 | -
rxn33340_c: Dudp Phosphotransferase | ATP + dUDP <=> ADP + dUTP | cytosol | 2.7.4.6 | lbj:LBJ_2883 | -
rxn32758_c: Thioredoxin Reductase (Nadph) | trdox + NADPH + H+ <=> trdrd + NADP | cytosol | 1.6.4.5, 1.8.1.9 | hhb:Hhub_2575 or cpau:EHF44_24830 or pbs:Plabr_3906 or mjl:Mjls_5689 or lbj:LBJ_1491 | -
rxn28376_c: Cytidylate Kinase | ATP + H+ + dCMP <=> ADP + dCDP | cytosol | 2.7.4.14, 2.7.4.25 | lbj:LBJ_0935 or ral:Rumal_1773 | -
rxn00717_c: Cytosine aminohydrolase | H2O + H+ + Cytosine => NH3 + Uracil | cytosol | 3.5.4.1 | lil:LA_4330 | -